One subsystem of Lactobacillus johnsonii strain UBA1154 (Tjmoutinho/Lactobacillus), a genome-scale metabolic model of Lactobacillus johnsonii: 3 reactions and 1 gene.
The model file names no subsystems; reactions are grouped by the subsystem or pathway that their identifiers have in BiGG, VMH, KEGG or MetaCyc, so a group may be only a fragment of its pathway.

1. 5-Hydroxykynurenamine decarboxy-lyase, EC 4.1.1.28
   CO2 + 5-Hydroxykynurenamine <=> H+ + 5-Hydroxykynurenine  (cytosol)
   Genes: 33959_._343_._peg_._846

2. L-Tryptophan decarboxy-lyase, EC 4.1.1.105, 4.1.1.28
   L-Tryptophan + H+ => CO2 + Tryptamine  (cytosol)
   Genes: 33959_._343_._peg_._846

3. 5-Hydroxy-L-tryptophan decarboxy-lyase, EC 4.1.1.28
   H+ + 5-Hydroxy-L-tryptophan <=> CO2 + Serotonin  (cytosol)
   Genes: 33959_._343_._peg_._846

Subsystem: Tryptophan metabolism